One subsystem of AGORA2 Salmonella enterica subsp enterica serovar Gallinarum str 287 91, a genome-scale metabolic model of Salmonella enterica subsp enterica serovar Gallinarum str 287 91, version 2.01: 18 reactions and 9 genes.

reaction | equation | compartment | EC | gene rule | PMID
Hydrolysis of L-alanyl-L-aspartate | L-alanyl-L-aspartate + H2O <=> L-alanine + L-aspartate | cytosol | 3.4.11.23 | (SG_RS01100 or WP_001018214.1) or SG_RS21755 or SG_RS04795 or SG_RS01635 or SG_RS04185 or (WP_000133534.1 or SG_RS12915) or (SG_RS04185 or SG_RS21970) | -
Hydrolysis of L-alanyl-L-glutamine | L-alanyl-L-glutamine + H2O <=> L-alanine + L-glutamine | cytosol | 3.4.11.23 | (SG_RS01100 or WP_001018214.1) or SG_RS21755 or SG_RS04795 or SG_RS01635 or SG_RS04185 or (SG_RS12915 or WP_000133534.1) or (SG_RS21970 or SG_RS04185) | -
Hydrolysis of L-alanyl-L-glutamate | L-alanyl-L-glutamate + H2O <=> L-alanine + L-glutamate | cytosol | 3.4.11.23 | (SG_RS01100 or WP_001018214.1) or SG_RS21755 or SG_RS04795 or SG_RS01635 or SG_RS04185 or (WP_000133534.1 or SG_RS12915) or (SG_RS04185 or SG_RS21970) | -
Hydrolysis of L-alanylglycine | L-alanylglycine + H2O <=> L-alanine + Glycine | cytosol | 3.4.11.23 | (WP_001018214.1 or SG_RS01100) or SG_RS21755 or SG_RS04795 or SG_RS01635 or SG_RS04185 or (SG_RS12915 or WP_000133534.1) or (SG_RS21970 or SG_RS04185) | -
Hydrolysis of L-alanyl-L-histidine | L-alanyl-L-histidine + H2O <=> L-alanine + L-histidine | cytosol | 3.4.11.23 | (WP_001018214.1 or SG_RS01100) or SG_RS21755 or SG_RS04795 or SG_RS01635 or SG_RS04185 or (WP_000133534.1 or SG_RS12915) or (SG_RS04185 or SG_RS21970) | -
Hydrolysis of L-alanyl-L-leucine | L-alanyl-L-leucine + H2O <=> L-alanine + L-leucine | cytosol | 3.4.11.23 | (SG_RS01100 or WP_001018214.1) or SG_RS21755 or SG_RS04795 or SG_RS01635 or SG_RS04185 or (SG_RS12915 or WP_000133534.1) or (SG_RS21970 or SG_RS04185) | -
Hydrolysis of L-alanyl-L-threonine | L-alanyl-L-threonine + H2O <=> L-alanine + L-threonine | cytosol | 3.4.11.23 | (SG_RS01100 or WP_001018214.1) or SG_RS21755 or SG_RS04795 or SG_RS01635 or SG_RS04185 or (WP_000133534.1 or SG_RS12915) or (SG_RS04185 or SG_RS21970) | -
Hydrolysis of L-methionyl-L-alanine | H2O + L-methionyl-L-alanine <=> L-alanine + L-methionine | cytosol | 3.4.11.23 | (WP_001018214.1 or SG_RS01100) or SG_RS21755 or SG_RS04795 or SG_RS01635 or SG_RS04185 or (SG_RS12915 or WP_000133534.1) or (SG_RS04185 or SG_RS21970) | -
Hydrolysis of Glycyl-L-methionine | Glycyl-L-methionine + H2O <=> Glycine + L-methionine | cytosol | 3.4.11.23 | (WP_001018214.1 or SG_RS01100) or SG_RS21755 or SG_RS04795 or SG_RS01635 or SG_RS04185 or (WP_000133534.1 or SG_RS12915) or (SG_RS21970 or SG_RS04185) | -
Hydrolysis of Glycyl-L-asparagine | Glycyl-L-asparagine + H2O <=> L-asparagine + Glycine | cytosol | 3.4.11.23 | (SG_RS01100 or WP_001018214.1) or SG_RS21755 or SG_RS04795 or SG_RS01635 or SG_RS04185 or (WP_000133534.1 or SG_RS12915) or (SG_RS04185 or SG_RS21970) | -
Hydrolysis of Glycyl-L-aspartate | Glycyl-L-aspartate + H2O <=> L-aspartate + Glycine | cytosol | 3.4.11.23 | (SG_RS01100 or WP_001018214.1) or SG_RS21755 or SG_RS04795 or SG_RS01635 or SG_RS04185 or (SG_RS12915 or WP_000133534.1) or (SG_RS04185 or SG_RS21970) | -
Hydrolysis of Glycyl-L-glutamine | Glycyl-L-glutamine + H2O <=> L-glutamine + Glycine | cytosol | 3.4.11.23 | (WP_001018214.1 or SG_RS01100) or SG_RS21755 or SG_RS04795 or SG_RS01635 or SG_RS04185 or (WP_000133534.1 or SG_RS12915) or (SG_RS21970 or SG_RS04185) | -
Hydrolysis of Glycyl-L-glutamate | Glycyl-L-glutamate + H2O <=> L-glutamate + Glycine | cytosol | 3.4.11.23 | (SG_RS01100 or WP_001018214.1) or SG_RS21755 or SG_RS04795 or SG_RS01635 or SG_RS04185 or (SG_RS12915 or WP_000133534.1) or (SG_RS21970 or SG_RS04185) | -
Hydrolysis of Glycylleucine | Glycylleucine + H2O <=> Glycine + L-leucine | cytosol | 3.4.11.2 | (SG_RS01100 or WP_001018214.1) or SG_RS21755 or SG_RS04795 or SG_RS01635 or SG_RS04185 or (SG_RS12915 or WP_000133534.1) or (SG_RS21970 or SG_RS04185) | -
Hydrolysis of Glycylphenylalanine | Glycylphenylalanine + H2O <=> Glycine + L-phenylalanine | cytosol | 3.4.11.2 | (WP_001018214.1 or SG_RS01100) or SG_RS21755 or SG_RS04795 or SG_RS01635 or SG_RS04185 or (SG_RS12915 or WP_000133534.1) or (SG_RS21970 or SG_RS04185) | -
Hydrolysis of Prolylglycine | Glycylproline + H2O <=> Glycine + L-proline | cytosol | 3.4.13.18 | (SG_RS01100 or WP_001018214.1) or SG_RS21755 or SG_RS04795 or SG_RS01635 or SG_RS04185 or (WP_000133534.1 or SG_RS12915) or (SG_RS04185 or SG_RS21970) | -
Hydrolysis of Glycyl-L-tyrosine | Glycyl-L-tyrosine + H2O <=> Glycine + L-tyrosine | cytosol | 3.4.11.23 | (SG_RS01100 or WP_001018214.1) or SG_RS21755 or SG_RS04795 or SG_RS01635 or SG_RS04185 or (WP_000133534.1 or SG_RS12915) or (SG_RS21970 or SG_RS04185) | -
Gly-Cys aminopeptidase | Gly-Cys + H2O => L-cysteine + Glycine | cytosol | - | (WP_001018214.1 or SG_RS01100) or SG_RS21755 or SG_RS04795 or SG_RS01635 or SG_RS04185 or (SG_RS12915 or WP_000133534.1) or (SG_RS04185 or SG_RS21970) | -

Genes: SG_RS01100, WP_001018214.1, SG_RS21755, SG_RS04795, SG_RS01635, SG_RS04185, WP_000133534.1, SG_RS12915, SG_RS21970

Subsystem: Peptide metabolism